Transport, vacuolar membrane in Yarrowia lipolytica CLIB122
Subsystem of blankName (bioengtaltech/eciYali5-GEM), a genome-scale metabolic model of Yarrowia lipolytica CLIB122. It holds 7 reactions.

1. H2O transport, cytoplasm-vacuolar membrane
   H2O [cytoplasm] <=> H2O [vacuolar membrane]

2. phosphate transport, cytoplasm-vacuolar membrane
   phosphate [cytoplasm] <=> phosphate [vacuolar membrane]

3. H+ transport, cytoplasm-vacuolar membrane
   H+_p+1 [cytoplasm] <=> H+_p+1 [vacuolar membrane]

4. ATP transport, cytoplasm-vacuolar membrane
   ATP [cytoplasm] <=> ATP [vacuolar membrane]

5. ADP transport, cytoplasm-vacuolar membrane
   ADP [cytoplasm] <=> ADP [vacuolar membrane]

6. carbon dioxide transport, cytoplasm-vacuolar membrane
   CO2 [cytoplasm] <=> CO2 [vacuolar membrane]

7. 1-phosphatidyl-1D-myo-inositol 3,5-bisphosphate transport, vacuolar membrane-cytoplasm
   1-phosphatidyl-1D-myo-inositol 3,5-bisphosphate [vacuolar membrane] <=> 1-phosphatidyl-1D-myo-inositol 3,5-bisphosphate [cytoplasm]